meh2_transposed_filled_constrained (YahyaFarooqi/AntiGEM): Cell Envelope Biosynthesis
Organism: Bacillus subtilis subsp. subtilis str. 168
17 reactions and 18 genes.
The model file names no subsystems; reactions are grouped by the subsystem or pathway that their identifiers have in BiGG, VMH, KEGG or MetaCyc, so a group may be only a fragment of its pathway.

- 2 D-Alanine + ATP -> ADP + D-Alanyl-D-alanine + H+ + Phosphate in the cytosol. D-alanine-D-alanine ligase (reversible) (EC 6.3.2.4), encoded by ddlA [BSU04560].
- D-Alanyl-D-alanine + ATP + UDP-N-acetylmuramoyl-L-alanyl-D-gamma-glutamyl-meso-2,6-diaminopimelate -> ADP + H+ + Phosphate + UDP-N-acetylmuramoyl-L-alanyl-D-glutamyl-meso-2,6-diaminopimeloyl-D-alanyl-D-alanine in the cytosol. UDP-N-acetylmuramoyl-L-alanyl-D-glutamyl-meso-2,6-diaminopimeloyl-D-alanyl-D-alanine synthetase (EC 6.3.2.10), encoded by murF [BSU04570].
- Undecaprenyl phosphate + UDP-N-acetylmuramoyl-L-alanyl-D-glutamyl-meso-2,6-diaminopimeloyl-D-alanyl-D-alanine -> Undecaprenyl-diphospho-N-acetylmuramoyl-L-alanyl-D-glutamyl-meso-2,6-diaminopimeloyl-D-alanyl-D-alanine + UMP in the cytosol. Phospho-N-acetylmuramoyl-pentapeptide-transferase (meso-2,6-diaminopimelate) (EC 2.7.8.13), encoded by mraY [BSU15190].
- UDP-N-acetyl-D-glucosamine + Undecaprenyl-diphospho-N-acetylmuramoyl-L-alanyl-D-glutamyl-meso-2,6-diaminopimeloyl-D-alanyl-D-alanine -> H+ + Undecaprenyl-diphospho-N-acetylmuramoyl-(N-acetylglucosamine)-L-ala-D-glu-meso-2,6-diaminopimeloyl-D-ala-D-ala + UDP in the cytosol. UDP-N-acetylglucosamine-N-acetylmuramyl-(pentapeptide)pyrophosphoryl-undecaprenol N-acetylglucosamine transferase (EC 2.4.1.227), encoded by murG [BSU15220].
- D-Glucose 1-phosphate + H+ + UTP -> Diphosphate + UDPglucose in the cytosol. UTP-glucose-1-phosphate uridylyltransferase (irreversible) (EC 2.7.7.9, 2.7.7.64), encoded by gtaB [BSU35670].
- D-Fructose 6-phosphate + L-Glutamine -> D-Glucosamine 6-phosphate + L-Glutamate in the cytosol. Glutamine-fructose-6-phosphate transaminase (EC 2.6.1.16), encoded by glmS [BSU01780].
- D-Glucosamine 6-phosphate -> D-Glucosamine 1-phosphate in the cytosol. Phosphoglucosamine mutase (EC 5.4.2.10), encoded by glmM [BSU01770].
- Acetyl-CoA + D-Glucosamine 1-phosphate -> N-Acetyl-D-glucosamine 1-phosphate + Coenzyme A + H+ in the cytosol. Glucosamine-1-phosphate N-acetyltransferase (EC 2.3.1.4, 2.3.1.157), encoded by glmU [BSU00500].
- N-Acetyl-D-glucosamine 1-phosphate + H+ + UTP -> Diphosphate + UDP-N-acetyl-D-glucosamine in the cytosol. UDP-N-acetylglucosamine diphosphorylase (EC 2.7.7.23), encoded by glmU [BSU00500].
- UDP-N-acetyl-D-glucosamine -> UDP-N-acetyl-D-mannosamine in the cytosol. UDP-N-acetylglucosamine 2-epimerase (EC 5.1.3.14), encoded by mnaA [BSU35660].
- Phosphoenolpyruvate + UDP-N-acetyl-D-glucosamine -> Phosphate + UDP-N-acetyl-3-O-(1-carboxyvinyl)-D-glucosamine in the cytosol. UDP-N-acetylglucosamine 1-carboxyvinyltransferase (EC 2.5.1.7), encoded by murAA [BSU36760] or murAB [BSU37100].
- H+ + Nicotinamide adenine dinucleotide phosphate - reduced + UDP-N-acetyl-3-O-(1-carboxyvinyl)-D-glucosamine -> Nicotinamide adenine dinucleotide phosphate + UDP-N-acetylmuramate in the cytosol. UDP-N-acetylenolpyruvoylglucosamine reductase (EC 1.3.1.98), encoded by murB [BSU15230].
- L-Alanine + ATP + UDP-N-acetylmuramate -> ADP + H+ + Phosphate + UDP-N-acetylmuramoyl-L-alanine in the cytosol. UDP-N-acetylmuramoyl-L-alanine synthetase (EC 6.3.2.8), encoded by murC [BSU29790].
- ATP + D-Glutamate + UDP-N-acetylmuramoyl-L-alanine -> ADP + H+ + Phosphate + UDP-N-acetylmuramoyl-L-alanyl-D-glutamate in the cytosol. UDP-N-acetylmuramoyl-L-alanyl-D-glutamate synthetase (EC 6.3.2.9), encoded by murD [BSU15200].
- Meso-2,6-Diaminoheptanedioate + ATP + UDP-N-acetylmuramoyl-L-alanyl-D-glutamate -> ADP + H+ + Phosphate + UDP-N-acetylmuramoyl-L-alanyl-D-gamma-glutamyl-meso-2,6-diaminopimelate in the cytosol. UDP-N-acetylmuramoyl-L-alanyl-D-glutamyl-meso-2,6-diaminopimelate synthetase (EC 6.3.2.13), encoded by murE [BSU15180].
- L-Glutamate -> D-Glutamate in the cytosol. Glutamate racemase (EC 5.1.1.3), encoded by murI [BSU26810] or rcmE [BSU28390].
- H2O + Undecaprenyl diphosphate -> H+ + Phosphate + Undecaprenyl phosphate in the cytosol. Undecaprenyl-diphosphatase, encoded by uppP [BSU31150].